One subsystem of AGORA2 Pseudomonas aeruginosa 39016, a genome-scale metabolic model of Pseudomonas aeruginosa 39016, version 2.01: 26 reactions and 32 genes.
Reactions are grouped by the subsystem they have in other AGORA2 strains.

1. succinate dehyrdogenase, EC 1.3.99.1
   FADH2 + Ubiquinone-8 ⇌ FAD + Ubiquinol-8  (cytoplasm)
   Genes: (PA39016_RS08570 and (WP_003087407.1 or PA39016_RS08565)) or PA39016_RS08555 or PA39016_RS08560

2. 3-Carboxy-1-hydroxypropyl-ThPP:lipoamide, EC 1.2.4.2
   3-Carboxy-1-hydroxypropyl-ThPP + lipoamide ⇌ S-Succinyldihydrolipoamide + Thiamine diphosphate  (cytoplasm)
   Genes: 798130.4.5958_11.peg or 798130.4.5959_12.peg or 798130.4.5960_13.peg

3. 2-oxoglutarate dehydrogenase, EC 1.2.4.2
   2-Oxoglutarate + H+ + Thiamine diphosphate → 3-Carboxy-1-hydroxypropyl-ThPP + CO2  (cytoplasm)
   Genes: 798130.4.5958_11.peg or 798130.4.5959_12.peg or 798130.4.5960_13.peg

4. aconitase (half-reaction A, Citrate hydro-lyase), EC 4.2.1.3
   Citrate ⇌ cis-Aconitate + H2O  (cytoplasm)
   Genes: PA39016_RS09640 or ((PA39016_RS08455 or PA39016_RS09640) and (PA39016_RS08455 or WP_003087332.1))

5. aconitase (half-reaction B, Isocitrate hydro-lyase), EC 4.2.1.3
   cis-Aconitate + H2O ⇌ Isocitrate  (cytoplasm)
   Genes: PA39016_RS09640 or ((PA39016_RS09640 or PA39016_RS08455) and (PA39016_RS08455 or WP_003087332.1))

6. Isocitrate Dehydrogenase (NADP), EC 1.1.1.42
   Isocitrate + NADP+ → 2-Oxoglutarate + CO2 + NADPH  (cytoplasm)
   Genes: 798130.4.1079_7.peg or 798130.4.1080_10.peg or 798130.4.1080_10.peg

7. Isocitrate lyase, EC 4.1.3.1
   Isocitrate → glyoxylate + Succinate  (cytoplasm)
   Genes: 798130.4.1090_41.peg

8. succinate dehydrogenase
   FAD + Succinate → FADH2 + Fumarate  (cytoplasm)

9. fumarate reductase, EC 1.3.99.1
   Fumarate + Menaquinol 8 → Menaquinone 8 + Succinate  (cytoplasm)
   Genes: 798130.4.5956_23.peg

10. Malate dehydrogenase (menaquinone 8 as acceptor), EC 1.1.5.4
   L-malate + Menaquinone 8 → Menaquinol 8 + Oxaloacetate  (cytoplasm)
   Genes: 798130.4.2036_40.peg or 798130.4.3495_40.peg

11. citrate synthase, EC 2.3.3.1, 2.3.3.16, 2.3.3.3
   Acetyl-CoA + H2O + Oxaloacetate → Citrate + CoA + H+  (cytoplasm)

12. Citrate Lyase, EC 4.1.3.6
   Citrate → Acetate + Oxaloacetate  (cytoplasm)

13. Malate Dehydrogenase, EC 1.1.1.299, 1.1.1.37
   L-malate + NAD+ ⇌ H+ + NADH + Oxaloacetate  (cytoplasm)

14. ITP oxaloacetate carboxy lyase adding ITP phosphoenolpyruvate forming, irreversible
   ITP(3-) + Oxaloacetate → CO2 + IDP(3-) + Phosphoenolpyruvate  (cytoplasm)
   Genes: WP_003096565.1 or PA39016_RS30625

15. phosphoenolpyruvate carboxykinase, EC 4.1.1.49
   ATP + Oxaloacetate ⇌ ADP + CO2 + Phosphoenolpyruvate  (cytoplasm)

16. Oxaloacetate synthase, reversible, EC 2.3.3.1, 2.3.3.3, 4.1.3.7
   Citrate + CoA + H+ ⇌ Acetyl-CoA + H2O + Oxaloacetate  (cytoplasm)
   Genes: 798130.4.5952.peg

17. succinate dehydrogenase (irreversible) (menaquinone8)
   Menaquinone 8 + Succinate → Fumarate + Menaquinol 8  (cytoplasm)
   Genes: 798130.4.5953_29.peg or 798130.4.5954_33.peg

18. fumarate reductase, EC 1.3.99.1
   2-Demethylmenaquinol 8 + Fumarate → 2-Demethylmenaquinone 8 + Succinate  (cytoplasm)
   Genes: 798130.4.5956_23.peg

19. succinate dehydrogenase (irreversible), EC 1.3.5.2
   Ubiquinone-8 + Succinate → Fumarate + Ubiquinol-8  (cytoplasm)
   Genes: 798130.4.5953_29.peg or 798130.4.5954_33.peg

20. fumarate reductase, EC 1.3.99.1
   Fumarate + Ubiquinol-8 → Ubiquinone-8 + Succinate  (cytoplasm)

21. succinyl-CoA synthetase (ADP-forming), EC 6.2.1.5
   ATP + CoA + Succinate ⇌ ADP + phosphate + Succinyl-CoA  (cytoplasm)
   Genes: 798130.4.5961_21.peg or 798130.4.5962_20.peg

22. succinyl-CoA:enzyme N6-(dihydrolipoyl)lysine S-succinyltransferase, irreversible
   dihydrolipoamide + Succinyl-CoA → S-Succinyldihydrolipoamide + CoA  (cytoplasm)
   Genes: 798130.4.5958_11.peg or 798130.4.5959_12.peg or 798130.4.5960_13.peg

23. Fumarase, EC 4.2.1.2
   Fumarate + H2O ⇌ L-malate  (cytoplasm)
   Genes: 798130.4.3046_34.peg or 798130.4.3241_36.peg or 798130.4.5126_36.peg

24. (S)-Malate:FAD oxidoreductase, irreversible
   FAD + L-malate → FADH2 + Oxaloacetate  (cytoplasm)
   Genes: PA39016_RS26925 or PA39016_RS20080 or WP_003091930.1

25. Malate dehydrogenase (ubiquinone 8 as acceptor), EC 1.1.5.4
   L-malate + Ubiquinone-8 → Oxaloacetate + Ubiquinol-8  (cytoplasm)
   Genes: 798130.4.2036_40.peg or 798130.4.3495_40.peg

26. malic enzyme (NAD), EC 1.1.1.38
   L-malate + NAD+ → CO2 + NADH + Pyruvate  (cytoplasm)
   Genes: WP_003091987.1 or PA39016_RS20175

Genes: 798130.4.5958_11.peg, 798130.4.5959_12.peg, 798130.4.5960_13.peg, PA39016_RS09640, PA39016_RS08455, WP_003087332.1, 798130.4.5956_23.peg, 798130.4.3046_34.peg, 798130.4.3241_36.peg, 798130.4.5126_36.peg, 798130.4.1079_7.peg, 798130.4.1080_10.peg, 798130.4.1090_41.peg, PA39016_RS26925, PA39016_RS20080, WP_003091930.1, 798130.4.2036_40.peg, 798130.4.3495_40.peg, WP_003091987.1, PA39016_RS20175, WP_003096565.1, PA39016_RS30625, 798130.4.5952.peg, PA39016_RS08570, WP_003087407.1, PA39016_RS08565, PA39016_RS08555, PA39016_RS08560, 798130.4.5953_29.peg, 798130.4.5954_33.peg, 798130.4.5961_21.peg, 798130.4.5962_20.peg

Subsystem: Citric acid cycle